One subsystem of Roseibacterium-elongatum (paromita98/RECONSTRUCTION-OF-GENOME-SCALE-METABOLIC-MODEL), a genome-scale metabolic model of Roseicyclus elongatus: 4 reactions and 3 genes.

- NAD + Pretyrosine → CO2 + NADH + L-Tyrosine in the cytosol. L-arogenate:NAD+ oxidoreductase (EC 1.3.1.43), encoded by NZ_CP004372_1_1855812_1856540.
- Chorismate → Prephenate in the cytosol. Chorismate pyruvatemutase (EC 5.4.99.5), encoded by NZ_CP004372_1_2609453_2610751.
- Oxaloacetate + Pretyrosine ⇌ L-Aspartate + Prephenate in the cytosol. L-arogenate:2-oxoglutarate aminotransferase (EC 2.6.1.57), encoded by NZ_CP004372_1_1245888_1247066.
- 2-Oxoglutarate + Pretyrosine ⇌ L-Glutamate + Prephenate in the cytosol. L-arogenate:2-oxoglutarate aminotransferase (EC 2.6.1.79), no gene assigned.

Subsystem: L-tyrosine biosynthesis III